A KEGG organism pathway
Organism: Xanthomonas sontii (Prokaryotes > Bacteria > other Gammaproteobacteria > Xanthomonas)
Projected from a reference pathway through KEGG orthologs, so not all of it need apply to this organism.
Only part of this genome's gene assignments is listed here.

[Reaction sequence 1]
1. Acetyl-[acyl-carrier protein] + Malonyl-[acyl-carrier protein] => Acetoacetyl-[acp]. Acetyl-[acyl-carrier protein] + Malonyl-[acyl-carrier protein] <=> Acetoacetyl-[acp] + CO2 + Acyl-carrier protein (R04355, EC 2.3.1.179, 2.3.1.41). Catalysed by 3-oxoacyl-[acyl-carrier-protein] synthase I: RAB70_02330; 3-oxoacyl-[acyl-carrier-protein] synthase II: fabF (RAB70_19390).
2. Acetoacetyl-[acp] => (3R)-3-Hydroxybutanoyl-[acyl-carrier protein]. (3R)-3-Hydroxybutanoyl-[acyl-carrier protein] + NADP+ <=> Acetoacetyl-[acp] + NADPH + H+ (R04533, EC 1.1.1.100). Catalysed by 3-oxoacyl-[acyl-carrier protein] reductase: RAB70_05410.
3. (3R)-3-Hydroxybutanoyl-[acyl-carrier protein] => But-2-enoyl-[acyl-carrier protein]. (3R)-3-Hydroxybutanoyl-[acyl-carrier protein] <=> But-2-enoyl-[acyl-carrier protein] + H2O (R04428, EC 4.2.1.59). Catalysed by 3-hydroxyacyl-[acyl-carrier protein] dehydratase / trans-2-decenoyl-[acyl-carrier protein] isomerase: fabA (RAB70_00330); 3-hydroxyacyl-[acyl-carrier-protein] dehydratase: fabZ (RAB70_10640).
4. But-2-enoyl-[acyl-carrier protein] => Butyryl-[acp]. Butyryl-[acp] + NAD+ <=> But-2-enoyl-[acyl-carrier protein] + NADH + H+ (R04429, EC 1.3.1.9). Catalysed by enoyl-[acyl-carrier protein] reductase / trans-2-enoyl-CoA reductase (NAD+): RAB70_03410.
5. Butyryl-[acp] + Malonyl-[acyl-carrier protein] => 3-Oxohexanoyl-[acp]. Butyryl-[acp] + Malonyl-[acyl-carrier protein] <=> 3-Oxohexanoyl-[acp] + CO2 + Acyl-carrier protein (R04952, EC 2.3.1.179, 2.3.1.41). Catalysed by 3-oxoacyl-[acyl-carrier-protein] synthase I: RAB70_02330; 3-oxoacyl-[acyl-carrier-protein] synthase II: fabF.
6. 3-Oxohexanoyl-[acp] => (3R)-3-Hydroxyhexanoyl-[acyl-carrier protein]. (3R)-3-Hydroxyhexanoyl-[acyl-carrier protein] + NADP+ <=> 3-Oxohexanoyl-[acp] + NADPH + H+ (R04953, EC 1.1.1.100). Catalysed by 3-oxoacyl-[acyl-carrier protein] reductase: RAB70_05410.
7. (3R)-3-Hydroxyhexanoyl-[acyl-carrier protein] => trans-Hex-2-enoyl-[acp]. (3R)-3-Hydroxyhexanoyl-[acyl-carrier protein] <=> trans-Hex-2-enoyl-[acp] + H2O (R04954, EC 4.2.1.59). Catalysed by 3-hydroxyacyl-[acyl-carrier protein] dehydratase / trans-2-decenoyl-[acyl-carrier protein] isomerase: fabA; 3-hydroxyacyl-[acyl-carrier-protein] dehydratase: fabZ.
8. trans-Hex-2-enoyl-[acp] => Hexanoyl-[acp]. Hexanoyl-[acp] + NAD+ <=> trans-Hex-2-enoyl-[acp] + NADH + H+ (R04955, EC 1.3.1.9). Catalysed by enoyl-[acyl-carrier protein] reductase / trans-2-enoyl-CoA reductase (NAD+): RAB70_03410.
9. Hexanoyl-[acp] + Malonyl-[acyl-carrier protein] => 3-Oxooctanoyl-[acp]. Hexanoyl-[acp] + Malonyl-[acyl-carrier protein] <=> 3-Oxooctanoyl-[acp] + CO2 + Acyl-carrier protein (R04957, EC 2.3.1.179, 2.3.1.41). Catalysed by 3-oxoacyl-[acyl-carrier-protein] synthase I: RAB70_02330; 3-oxoacyl-[acyl-carrier-protein] synthase II: fabF.
10. 3-Oxooctanoyl-[acp] => (3R)-3-Hydroxyoctanoyl-[acyl-carrier protein]. (3R)-3-Hydroxyoctanoyl-[acyl-carrier protein] + NADP+ <=> 3-Oxooctanoyl-[acp] + NADPH + H+ (R04536, EC 1.1.1.100). Catalysed by 3-oxoacyl-[acyl-carrier protein] reductase: RAB70_05410.
11. (3R)-3-Hydroxyoctanoyl-[acyl-carrier protein] => trans-Oct-2-enoyl-[acp]. (3R)-3-Hydroxyoctanoyl-[acyl-carrier protein] <=> trans-Oct-2-enoyl-[acp] + H2O (R04537, EC 4.2.1.59). Catalysed by 3-hydroxyacyl-[acyl-carrier protein] dehydratase / trans-2-decenoyl-[acyl-carrier protein] isomerase: fabA; 3-hydroxyacyl-[acyl-carrier-protein] dehydratase: fabZ.
12. trans-Oct-2-enoyl-[acp] => Octanoyl-[acp]. Octanoyl-[acp] + NAD+ <=> trans-Oct-2-enoyl-[acp] + NADH + H+ (R04958, EC 1.3.1.9). Catalysed by enoyl-[acyl-carrier protein] reductase / trans-2-enoyl-CoA reductase (NAD+): RAB70_03410.
13. Octanoyl-[acp] + Malonyl-[acyl-carrier protein] => 3-Oxodecanoyl-[acp]. Octanoyl-[acp] + Malonyl-[acyl-carrier protein] <=> 3-Oxodecanoyl-[acp] + CO2 + Acyl-carrier protein (R04960, EC 2.3.1.179, 2.3.1.41). Catalysed by 3-oxoacyl-[acyl-carrier-protein] synthase I: RAB70_02330; 3-oxoacyl-[acyl-carrier-protein] synthase II: fabF.
14. 3-Oxodecanoyl-[acp] => (3R)-3-Hydroxydecanoyl-[acyl-carrier protein]. (3R)-3-Hydroxydecanoyl-[acyl-carrier protein] + NADP+ <=> 3-Oxodecanoyl-[acp] + NADPH (R04534, EC 1.1.1.100). Catalysed by 3-oxoacyl-[acyl-carrier protein] reductase: RAB70_05410.
15. (3R)-3-Hydroxydecanoyl-[acyl-carrier protein] => trans-Dec-2-enoyl-[acp]. (3R)-3-Hydroxydecanoyl-[acyl-carrier protein] <=> trans-Dec-2-enoyl-[acp] + H2O (R04535, EC 4.2.1.59). Catalysed by 3-hydroxyacyl-[acyl-carrier protein] dehydratase / trans-2-decenoyl-[acyl-carrier protein] isomerase: fabA; 3-hydroxyacyl-[acyl-carrier-protein] dehydratase: fabZ.
16. trans-Dec-2-enoyl-[acp] => Decanoyl-[acp]. Decanoyl-[acp] + NAD+ <=> trans-Dec-2-enoyl-[acp] + NADH + H+ (R04961, EC 1.3.1.9). Catalysed by enoyl-[acyl-carrier protein] reductase / trans-2-enoyl-CoA reductase (NAD+): RAB70_03410.
17. Decanoyl-[acp] + Malonyl-[acyl-carrier protein] => 3-Oxododecanoyl-[acp]. Decanoyl-[acp] + Malonyl-[acyl-carrier protein] <=> 3-Oxododecanoyl-[acp] + CO2 + Acyl-carrier protein (R04963, EC 2.3.1.179, 2.3.1.41). Catalysed by 3-oxoacyl-[acyl-carrier-protein] synthase I: RAB70_02330; 3-oxoacyl-[acyl-carrier-protein] synthase II: fabF.
18. 3-Oxododecanoyl-[acp] => (3R)-3-Hydroxydodecanoyl-[acyl-carrier protein]. (3R)-3-Hydroxydodecanoyl-[acyl-carrier protein] + NADP+ <=> 3-Oxododecanoyl-[acp] + NADPH + H+ (R04964, EC 1.1.1.100). Catalysed by 3-oxoacyl-[acyl-carrier protein] reductase: RAB70_05410.
19. (3R)-3-Hydroxydodecanoyl-[acyl-carrier protein] => trans-Dodec-2-enoyl-[acp]. (3R)-3-Hydroxydodecanoyl-[acyl-carrier protein] <=> trans-Dodec-2-enoyl-[acp] + H2O (R04965, EC 4.2.1.59). Catalysed by 3-hydroxyacyl-[acyl-carrier protein] dehydratase / trans-2-decenoyl-[acyl-carrier protein] isomerase: fabA; 3-hydroxyacyl-[acyl-carrier-protein] dehydratase: fabZ.
20. trans-Dodec-2-enoyl-[acp] => Dodecanoyl-[acyl-carrier protein]. Dodecanoyl-[acyl-carrier protein] + NAD+ <=> trans-Dodec-2-enoyl-[acp] + NADH + H+ (R04724, EC 1.3.1.9). Catalysed by enoyl-[acyl-carrier protein] reductase / trans-2-enoyl-CoA reductase (NAD+): RAB70_03410.
21. Dodecanoyl-[acyl-carrier protein] + Malonyl-[acyl-carrier protein] => 3-Oxotetradecanoyl-[acp]. Dodecanoyl-[acyl-carrier protein] + Malonyl-[acyl-carrier protein] <=> 3-Oxotetradecanoyl-[acp] + CO2 + Acyl-carrier protein (R04726, EC 2.3.1.179, 2.3.1.41). Catalysed by 3-oxoacyl-[acyl-carrier-protein] synthase I: RAB70_02330; 3-oxoacyl-[acyl-carrier-protein] synthase II: fabF.
22. 3-Oxotetradecanoyl-[acp] => (3R)-3-Hydroxytetradecanoyl-[acyl-carrier protein]. (3R)-3-Hydroxytetradecanoyl-[acyl-carrier protein] + NADP+ <=> 3-Oxotetradecanoyl-[acp] + NADPH + H+ (R04566, EC 1.1.1.100). Catalysed by 3-oxoacyl-[acyl-carrier protein] reductase: RAB70_05410.
23. (3R)-3-Hydroxytetradecanoyl-[acyl-carrier protein] => trans-Tetradec-2-enoyl-[acp]. (3R)-3-Hydroxytetradecanoyl-[acyl-carrier protein] <=> trans-Tetradec-2-enoyl-[acp] + H2O (R04568, EC 4.2.1.59). Catalysed by 3-hydroxyacyl-[acyl-carrier protein] dehydratase / trans-2-decenoyl-[acyl-carrier protein] isomerase: fabA; 3-hydroxyacyl-[acyl-carrier-protein] dehydratase: fabZ.
24. trans-Tetradec-2-enoyl-[acp] => Tetradecanoyl-[acp]. Tetradecanoyl-[acp] + NAD+ <=> trans-Tetradec-2-enoyl-[acp] + NADH + H+ (R04966, EC 1.3.1.9). Catalysed by enoyl-[acyl-carrier protein] reductase / trans-2-enoyl-CoA reductase (NAD+): RAB70_03410.
25. Tetradecanoyl-[acp] + Malonyl-[acyl-carrier protein] => 3-Oxohexadecanoyl-[acp]. Tetradecanoyl-[acp] + Malonyl-[acyl-carrier protein] <=> 3-Oxohexadecanoyl-[acp] + CO2 + Acyl-carrier protein (R04968, EC 2.3.1.179, 2.3.1.41). Catalysed by 3-oxoacyl-[acyl-carrier-protein] synthase I: RAB70_02330; 3-oxoacyl-[acyl-carrier-protein] synthase II: fabF.
26. 3-Oxohexadecanoyl-[acp] => (3R)-3-Hydroxypalmitoyl-[acyl-carrier protein]. (3R)-3-Hydroxypalmitoyl-[acyl-carrier protein] + NADP+ <=> 3-Oxohexadecanoyl-[acp] + NADPH + H+ (R04543, EC 1.1.1.100). Catalysed by 3-oxoacyl-[acyl-carrier protein] reductase: RAB70_05410.
27. (3R)-3-Hydroxypalmitoyl-[acyl-carrier protein] => trans-Hexadec-2-enoyl-[acp]. (3R)-3-Hydroxypalmitoyl-[acyl-carrier protein] <=> trans-Hexadec-2-enoyl-[acp] + H2O (R04544, EC 4.2.1.59). Catalysed by 3-hydroxyacyl-[acyl-carrier protein] dehydratase / trans-2-decenoyl-[acyl-carrier protein] isomerase: fabA; 3-hydroxyacyl-[acyl-carrier-protein] dehydratase: fabZ.
28. trans-Hexadec-2-enoyl-[acp] => Hexadecanoyl-[acp]. Hexadecanoyl-[acp] + NAD+ <=> trans-Hexadec-2-enoyl-[acp] + NADH + H+ (R04969, EC 1.3.1.9). Catalysed by enoyl-[acyl-carrier protein] reductase / trans-2-enoyl-CoA reductase (NAD+): RAB70_03410.

[Reaction sequence 2 (genes listed for only part of it)]
1. Palmitoyl-CoA => trans-Hexadec-2-enoyl-CoA. Reaction R01279.
2. trans-Hexadec-2-enoyl-CoA <=> (S)-3-Hydroxyhexadecanoyl-CoA. (S)-3-Hydroxyhexadecanoyl-CoA <=> trans-Hexadec-2-enoyl-CoA + H2O (R04738, EC 4.2.1.17). Catalysed by 3-hydroxyacyl-CoA dehydrogenase / enoyl-CoA hydratase / 3-hydroxybutyryl-CoA epimerase: RAB70_18450.
3. (S)-3-Hydroxyhexadecanoyl-CoA <=> 3-Oxopalmitoyl-CoA. (S)-3-Hydroxyhexadecanoyl-CoA + NAD+ <=> 3-Oxopalmitoyl-CoA + NADH + H+ (R04737, EC 1.1.1.35). Catalysed by 3-hydroxyacyl-CoA dehydrogenase / enoyl-CoA hydratase / 3-hydroxybutyryl-CoA epimerase: RAB70_18450.
4. 3-Oxopalmitoyl-CoA <=> Tetradecanoyl-CoA + Acetyl-CoA. Tetradecanoyl-CoA + Acetyl-CoA <=> CoA + 3-Oxopalmitoyl-CoA (R03991, EC 2.3.1.16). Catalysed by acetyl-CoA acyltransferase: RAB70_13045.
5. Tetradecanoyl-CoA => trans-Tetradec-2-enoyl-CoA. Reaction R03990.
6. trans-Tetradec-2-enoyl-CoA <=> (S)-3-Hydroxytetradecanoyl-CoA. (S)-3-Hydroxytetradecanoyl-CoA <=> trans-Tetradec-2-enoyl-CoA + H2O (R04740, EC 4.2.1.17). Catalysed by 3-hydroxyacyl-CoA dehydrogenase / enoyl-CoA hydratase / 3-hydroxybutyryl-CoA epimerase: RAB70_18450.
7. (S)-3-Hydroxytetradecanoyl-CoA <=> 3-Oxotetradecanoyl-CoA. (S)-3-Hydroxytetradecanoyl-CoA + NAD+ <=> 3-Oxotetradecanoyl-CoA + NADH (R04739, EC 1.1.1.35). Catalysed by 3-hydroxyacyl-CoA dehydrogenase / enoyl-CoA hydratase / 3-hydroxybutyryl-CoA epimerase: RAB70_18450.
8. 3-Oxotetradecanoyl-CoA <=> Lauroyl-CoA + Acetyl-CoA. Lauroyl-CoA + Acetyl-CoA <=> CoA + 3-Oxotetradecanoyl-CoA (R03858, EC 2.3.1.16). Catalysed by acetyl-CoA acyltransferase: RAB70_13045.
9. Lauroyl-CoA => 2-trans-Dodecenoyl-CoA. Reaction R03857.
10. 2-trans-Dodecenoyl-CoA <=> (S)-3-Hydroxydodecanoyl-CoA. (S)-3-Hydroxydodecanoyl-CoA <=> 2-trans-Dodecenoyl-CoA + H2O (R04170, EC 4.2.1.17). Catalysed by 3-hydroxyacyl-CoA dehydrogenase / enoyl-CoA hydratase / 3-hydroxybutyryl-CoA epimerase: RAB70_18450.
11. (S)-3-Hydroxydodecanoyl-CoA <=> 3-Oxododecanoyl-CoA. (S)-3-Hydroxydodecanoyl-CoA + NAD+ <=> 3-Oxododecanoyl-CoA + NADH + H+ (R04741, EC 1.1.1.35). Catalysed by 3-hydroxyacyl-CoA dehydrogenase / enoyl-CoA hydratase / 3-hydroxybutyryl-CoA epimerase: RAB70_18450.
12. 3-Oxododecanoyl-CoA <=> Decanoyl-CoA + Acetyl-CoA. Decanoyl-CoA + Acetyl-CoA <=> CoA + 3-Oxododecanoyl-CoA (R04742, EC 2.3.1.16). Catalysed by acetyl-CoA acyltransferase: RAB70_13045.
13. Decanoyl-CoA => trans-Dec-2-enoyl-CoA. Reaction R04754.
14. trans-Dec-2-enoyl-CoA <=> (S)-Hydroxydecanoyl-CoA. (S)-Hydroxydecanoyl-CoA <=> trans-Dec-2-enoyl-CoA + H2O (R04744, EC 4.2.1.17). Catalysed by 3-hydroxyacyl-CoA dehydrogenase / enoyl-CoA hydratase / 3-hydroxybutyryl-CoA epimerase: RAB70_18450.
15. (S)-Hydroxydecanoyl-CoA <=> 3-Oxodecanoyl-CoA. Reaction R04743.
16. 3-Oxodecanoyl-CoA <=> Octanoyl-CoA + Acetyl-CoA. Octanoyl-CoA + Acetyl-CoA <=> CoA + 3-Oxodecanoyl-CoA (R03778, EC 2.3.1.16). Catalysed by acetyl-CoA acyltransferase: RAB70_13045.
17. Octanoyl-CoA => trans-Oct-2-enoyl-CoA. Reaction R03777.
18. trans-Oct-2-enoyl-CoA <=> (S)-3-Hydroxyoctanoyl-CoA. (S)-3-Hydroxyoctanoyl-CoA <=> trans-Oct-2-enoyl-CoA + H2O (R04746, EC 4.2.1.17). Catalysed by 3-hydroxyacyl-CoA dehydrogenase / enoyl-CoA hydratase / 3-hydroxybutyryl-CoA epimerase: RAB70_18450.
19. (S)-3-Hydroxyoctanoyl-CoA <=> 3-Oxooctanoyl-CoA. (S)-3-Hydroxyoctanoyl-CoA + NAD+ <=> 3-Oxooctanoyl-CoA + NADH + H+ (R04745, EC 1.1.1.35). Catalysed by 3-hydroxyacyl-CoA dehydrogenase / enoyl-CoA hydratase / 3-hydroxybutyryl-CoA epimerase: RAB70_18450.
20. 3-Oxooctanoyl-CoA <=> Hexanoyl-CoA + Acetyl-CoA. Hexanoyl-CoA + Acetyl-CoA <=> CoA + 3-Oxooctanoyl-CoA (R04747, EC 2.3.1.16). Catalysed by acetyl-CoA acyltransferase: RAB70_13045.
21. Hexanoyl-CoA => trans-Hex-2-enoyl-CoA. Reaction R04751.
22. trans-Hex-2-enoyl-CoA <=> (S)-Hydroxyhexanoyl-CoA. (S)-Hydroxyhexanoyl-CoA <=> trans-Hex-2-enoyl-CoA + H2O (R04749, EC 4.2.1.17). Catalysed by 3-hydroxyacyl-CoA dehydrogenase / enoyl-CoA hydratase / 3-hydroxybutyryl-CoA epimerase: RAB70_18450.
23. (S)-Hydroxyhexanoyl-CoA <=> 3-Oxohexanoyl-CoA. (S)-Hydroxyhexanoyl-CoA + NAD+ <=> 3-Oxohexanoyl-CoA + NADH + H+ (R04748, EC 1.1.1.35). Catalysed by 3-hydroxyacyl-CoA dehydrogenase / enoyl-CoA hydratase / 3-hydroxybutyryl-CoA epimerase: RAB70_18450.
24. 3-Oxohexanoyl-CoA <=> Butanoyl-CoA + Acetyl-CoA. Acetyl-CoA + Butanoyl-CoA <=> CoA + 3-Oxohexanoyl-CoA (R01177, EC 2.3.1.16). Catalysed by acetyl-CoA acyltransferase: RAB70_13045.
25. Butanoyl-CoA <=> Crotonoyl-CoA. Reaction R01175.
26. Crotonoyl-CoA <=> (S)-3-Hydroxybutanoyl-CoA. (S)-3-Hydroxybutanoyl-CoA <=> Crotonoyl-CoA + H2O (R03026, EC 4.2.1.17). Catalysed by 3-hydroxyacyl-CoA dehydrogenase / enoyl-CoA hydratase / 3-hydroxybutyryl-CoA epimerase: RAB70_18450.
27. (S)-3-Hydroxybutanoyl-CoA <=> Acetoacetyl-CoA. (S)-3-Hydroxybutanoyl-CoA + NAD+ <=> Acetoacetyl-CoA + NADH + H+ (R01975, EC 1.1.1.35). Catalysed by 3-hydroxyacyl-CoA dehydrogenase / enoyl-CoA hydratase / 3-hydroxybutyryl-CoA epimerase: RAB70_18450.
28. Acetoacetyl-CoA <=> Acetyl-CoA. 2 Acetyl-CoA <=> CoA + Acetoacetyl-CoA (R00238, EC 2.3.1.16). Catalysed by acetyl-CoA acyltransferase: RAB70_13045.

[Reaction sequence 3 (genes listed for only part of it)]
1. Acetyl-CoA => Malonyl-CoA. ATP + Acetyl-CoA + HCO3- <=> ADP + Orthophosphate + Malonyl-CoA (R00742, EC 6.4.1.2). Catalysed by acetyl-CoA carboxylase, biotin carboxylase subunit: accC (RAB70_01445); acetyl-CoA carboxylase carboxyl transferase subunit alpha: RAB70_10610; acetyl-CoA carboxylase carboxyl transferase subunit beta: accD (RAB70_17115); acetyl-CoA carboxylase biotin carboxyl carrier protein: accB (RAB70_01435).
2. Malonyl-CoA => Malonyl-[acyl-carrier protein]. Malonyl-CoA + Acyl-carrier protein <=> CoA + Malonyl-[acyl-carrier protein] (R01626, EC 2.3.1.39). Catalysed by [acyl-carrier-protein] S-malonyltransferase: fabD (RAB70_19405).
3. From the substrate of step 1: Acetyl-CoA => Acetyl-[acyl-carrier protein]. Reaction R01624.
4. Acetyl-[acyl-carrier protein] + Malonyl-[acyl-carrier protein] => Acetoacetyl-[acp]. Reaction R04355 (RAB70_02330, fabF), as in step 1 of reaction sequence 1.
- Alternative to steps 3-4: Acetyl-CoA + Malonyl-[acyl-carrier protein] => Acetoacetyl-[acp]. Acetyl-CoA + Malonyl-[acyl-carrier protein] <=> Acetoacetyl-[acp] + CoA + CO2 (R10707, EC 2.3.1.180). Catalysed by 3-oxoacyl-[acyl-carrier-protein] synthase III: RAB70_00910.

[Further reactions]
- Hexadecanoyl-[acp] => 3-Oxostearoyl-[acp]. Hexadecanoyl-[acp] + Malonyl-[acyl-carrier protein] <=> 3-Oxostearoyl-[acp] + Acyl-carrier protein + CO2 (R07762, EC 2.3.1.179, 2.3.1.41). Catalysed by 3-oxoacyl-[acyl-carrier-protein] synthase I: RAB70_02330; 3-oxoacyl-[acyl-carrier-protein] synthase II: fabF.
- 3-Oxostearoyl-[acp] => (3R)-3-Hydroxyoctadecanoyl-[acyl-carrier protein]. 3-Oxostearoyl-[acp] + NADPH + H+ <=> (3R)-3-Hydroxyoctadecanoyl-[acyl-carrier protein] + NADP+ (R07763, EC 1.1.1.100). Catalysed by 3-oxoacyl-[acyl-carrier protein] reductase: RAB70_05410.
- (3R)-3-Hydroxyoctadecanoyl-[acyl-carrier protein] => (2E)-Octadecenoyl-[acp]. (3R)-3-Hydroxyoctadecanoyl-[acyl-carrier protein] <=> (2E)-Octadecenoyl-[acp] + H2O (R07764, EC 2.3.1.-, 4.2.1.-). Catalysed by 3-hydroxyacyl-[acyl-carrier-protein] dehydratase: fabZ.
- Links Stearoyl-CoA and Oleoyl-CoA. Stearoyl-CoA + NADPH + H+ + Oxygen <=> Oleoyl-CoA + NADP+ + 2 H2O (R12048, EC 1.14.19.-). Catalysed by NADPH-dependent stearoyl-CoA 9-desaturase: RAB70_07070; stearoyl-CoA 9-desaturase NADPH oxidoreductase: RAB70_07065.

This pathway is Fatty acid metabolism - Xanthomonas sontii.
KEGG pathway xso01212
Class: Pathway map

[Modules complete in this genome]
- Fatty acid biosynthesis, initiation (M00082)
- Fatty acid biosynthesis, elongation (M00083)
- beta-Oxidation (M00087)
